Reactions with no subsystem in an organism or community that the file does not name
Subsystem of MicrobacteriumCGR1_model (morganerobert/MEMOTE-scores-Microbacterium-sp.CGR1-Acidithiobacillus-ferroxidans), a genome-scale metabolic model of an organism or community that the file does not name. It holds 44 reactions and 33 genes.

reaction | equation | compartment | EC | gene rule | PMID
acyl-CoA dehydrogenase (Isobutiryl-CoA) | FAD + Isobutyryl-CoA => 2-Methylprop-2-enoyl-CoA + FADH2 | cytosol | - | AKG07_03655 | -
3-Aminopropanoate:2-oxoglutarate aminotransferase | 2-Oxoglutarate + Beta-Alanine <=> L-Glutamate + Malonate semialdehyde | cytosol | - | AKG07_08375 or AKG07_10415 | -
Biomass_Mcgr1 | 0.004309 10-Formyltetrahydrofolate + 0.011698 [2Fe-2S] iron-sulfur cluster + 0.005849 [4Fe-4S] iron-sulfur cluster + 0.60978 L-Alanine + 0.005085 S-Adenosyl-L-methionine + 0.10195 L-Arginine + 0.18343 L-Asparagine + 0.18599 L-Aspartate + 75.8105 ATP + 0.001282 Bis-molybdopterin guanine dinucleotide + 0.008349 Biotin + 0.004952 Calcium + 0.004952 Chloride + 0.00266 CoA + 2.4e-05 Co2+ + 0.13226 CTP + 0.000674 Cu2+ + 0.08069 L-Cysteine + 0.019 DATP + 0.04 DCTP + 0.04 DGTP + 0.019 DTTP + 0.002592 FAD + 0.006388 Fe2+ + 0.007428 Fe3+ + 0.07 GDP-D-mannose + 0.0002 Guanosine 3'-diphosphate 5'-triphosphate + 0.1418 L-Glutamine + 0.25085 L-Glutamate + 0.55317 Glycine + 0.15419 Glycogen + 0.10035 GTP + 71.6244 H2O + 0.07991 L-Histidine + 0.24831 L-Isoleucine + 0.007 Myo-Inositol + 0.18569 Potassium + 0.13981 L-Leucine + 0.010787 Lipoate (protein bound) + 0.0708 L-Lysine + 0.12059 L-Methionine + 0.008253 Magnesium + 0.00446 5,10-Methylenetetrahydrofolate + 0.000658 Mn2+ + 7e-06 Molybdate + 0.00258 Menaquinol 7 + 0.003066 NAD+ + 0.002744 NADP+ + 0.012379 Ammonium + 0.000307 Nickel + 0.053 Phosphatidylethanolamine (dihexadecanoyl, n-C16:0) + 0.014 Phosphatidylethanolamine (dihexadec-9enoyl, n-C16:1) + 0.07 Peptidoglycan subunit of Escherichia coli + 0.13521 L-Phenylalanine + 0.003306 Protoheme + 0.0002 Guanosine 3',5'-bis(diphosphate) + 0.37332 L-Proline + 0.008287 Pyridoxal 5'-phosphate + 0.005397 Riboflavin + 0.21339 L-Serine + 0.002236 Siroheme + 0.004126 Sulfate + 0.004581 5,6,7,8-Tetrahydrofolate + 0.00481 Thiamine diphosphate + 0.26691 L-Threonine + 0.087643 Trehalose + 0.03275 L-Tryptophan + 0.06539 L-Tyrosine + 0.083227 UDP-N-acetyl-D-glucosamine + 0.002198 Undecaprenyl diphosphate + 0.07 UDPglucose + 0.16645 UDPgalactose + 0.07 UDP-D-galacto-1,4-furanose + 0.007 UDP-D-glucuronate + 0.17554 UTP + 0.22152 L-Valine + 0.000324 Zinc => 75.7 ADP + 76.5855 H+ + 75.7 Phosphate + 0.63585 Diphosphate + 0.24968 UDP | cytosol | - | - | -
Butyryl-CoA-ACP transacylase | Acyl carrier protein + Butanoyl-CoA <=> Butyryl-ACP (n-C4:0ACP) + CoA | cytosol | - | AKG07_05060 and AKG07_05065 | -
CELLU | H2O + 2 UDPglucose => Cellobiose + 2 H+ + 2 UDP | cytosol | - | AKG07_11485 | -
DHDGLCD | 5-Dehydro-4-deoxy-D-glucarate + H+ => 25dptn + CO2 + H2O | cytosol | - | AKG07_13805 | -
DHNAOT7_2 | 1,4-Dihydroxy-2-naphthoate + All-trans-Heptaprenyl diphosphate => 2 Demethylmenaquinone 7 + CO2 + H+ + Diphosphate | cytosol | - | AKG07_09020 | -
Dihydroneopterin aldolase reversible | Dihydroneopterin => 2 Amino 4 hydroxy 6 hydroxymethyl 7 8 dihydropteridine + Glycolaldehyde | cytosol | - | AKG07_15655 or AKG07_15655 | -
fatty-acid-CoA ligase (decanoate) | ATP + CoA + Decanoate (n-C10:0) => AMP + Decanoyl-CoA (n-C10:0CoA) + Diphosphate | cytosol | - | AKG07_06225 or AKG07_12180 | -
fatty-acid-CoA ligase (dodecanoate) | ATP + CoA + Dodecanoate (n-C12:0) => AMP + Dodecanoyl-CoA (n-C12:0CoA) + Diphosphate | cytosol | - | AKG07_06225 or AKG07_12180 | -
fatty-acid-CoA ligase (hexanoate) | ATP + CoA + Hexanoate (n-C6:0) => AMP + Hexanoyl-CoA (n-C6:0CoA) + Diphosphate | cytosol | - | AKG07_06225 or AKG07_12180 | -
acyl-CoA dehydrogenase (hexanoyl-CoA) | Hexanoyl-CoA (n-C6:0CoA) + O2 => Hydrogen peroxide + Trans-Hex-2-enoyl-CoA | cytosol | - | AKG07_15240 | -
GPDDA1e | Sn-Glycero-3-phosphocholine + H2O => Choline + Glycerol 3-phosphate + H+ | extracellular space | - | AKG07_17165 | -
GPDDA2e | Sn-Glycero-3-phosphoethanolamine + H2O => Ethanolamine + Glycerol 3-phosphate + H+ | extracellular space | - | AKG07_17165 | -
GPDDA3e | Glycerophosphoserine + H2O => Glycerol 3-phosphate + H+ + L-Serine | extracellular space | - | AKG07_17165 | -
GPDDA4e | Glycerophosphoglycerol + H2O => Glycerol 3-phosphate + Glycerol + H+ | extracellular space | - | AKG07_17165 | -
GPDDA5e | Sn-Glycero-3-phospho-1-inositol + H2O => Glycerol 3-phosphate + H+ + Myo-Inositol | extracellular space | - | AKG07_17165 | -
trans-hexaprenyltranstransferase | All-trans-Heptaprenyl diphosphate + Isopentenyl diphosphate => All-trans-Octaprenyl diphosphate + Diphosphate | cytosol | - | AKG07_08885 | -
Acetohydroxy acid isomeroreductase | (S)-2-Acetolactate + H+ + NADPH => (R)-2,3-Dihydroxy-3-methylbutanoate + NADP+ | cytosol | - | AKG07_02785 or AKG07_02785 | -
methylmalonate-semialdehyde dehydrogenase (methymalonate semialdehyde) | CoA + (S)-Methylmalonate semialdehyde + NAD+ => CO2 + NADH + Propanoyl-CoA | cytosol | - | AKG07_10410 | -
murein polymerizing transglycosylase | 2 Undecaprenyl-diphospho-N-acetylmuramoyl-(N-acetylglucosamine)-L-ala-D-glu-meso-2,6-diaminopimeloyl-D-ala-D-ala => 2 H+ + Two linked disacharide pentapeptide murein units (uncrosslinked, middle of chain) + 2 Undecaprenyl diphosphate | cytosol | - | AKG07_12805 and AKG07_12595 | -
murein crosslinking transpeptidase 1A:(A2pm->D-ala) | Two linked disacharide pentapeptide murein units (uncrosslinked, middle of chain) => D-Alanine + Two disacharide linked murein units, pentapeptide crosslinked tetrapeptide (A2pm->D-ala) (middle of chain) | cytosol | - | AKG07_06170 or AKG07_12805 | -
murein crosslinking transpeptidase 1B:(A2pm->A2pm) | Two linked disacharide pentapeptide murein units (uncrosslinked, middle of chain) => D-Alanyl-D-alanine + Two disacharide linked murein units, pentapeptide corsslinked tripeptide (A2pm->A2pm) (middle of chain) | cytosol | - | AKG07_12805 | -
murein polymerizing transglycosylase 2 (three linked units) | Two linked disacharide pentapeptide murein units (uncrosslinked, middle of chain) + Undecaprenyl-diphospho-N-acetylmuramoyl-(N-acetylglucosamine)-L-ala-D-glu-meso-2,6-diaminopimeloyl-D-ala-D-ala => H+ + Three linked disacharide pentapeptide murein units (uncrosslinked, middle of chain) + Undecaprenyl diphosphate | cytosol | - | AKG07_12805 and AKG07_12595 | -
murein crosslinking transpeptidase 1A:(A2pm->D-ala) | Three linked disacharide pentapeptide murein units (uncrosslinked, middle of chain) => 2 D-Alanine + Three disacharide linked murein units (pentapeptide crosslinked tetrapeptide (A2pm->D-ala) tetrapeptide corsslinked tetrapeptide (A2pm->D-ala)) (middle of chain) | cytosol | - | AKG07_06170 or AKG07_12805 | -
NTD10e | H2O + Xanthosine 5'-phosphate => Phosphate + Xanthosine | extracellular space | - | AKG07_17065 | -
NTD11e | H2O + IMP => Inosine + Phosphate | extracellular space | - | AKG07_17065 | -
NTD12e | DIMP + H2O => Deoxyinosine + Phosphate | extracellular space | - | AKG07_17065 | -
NTD1e | DUMP + H2O => Deoxyuridine + Phosphate | extracellular space | - | AKG07_17065 | -
NTD3e | DCMP + H2O => Deoxycytidine + Phosphate | extracellular space | - | AKG07_17065 | -
NTD5e | DTMP + H2O => Phosphate + Thymidine | extracellular space | - | AKG07_17065 | -
NTD6e | DAMP + H2O => Deoxyadenosine + Phosphate | extracellular space | - | AKG07_17065 | -
NTD8e | DGMP + H2O => Deoxyguanosine + Phosphate | extracellular space | - | AKG07_17065 | -
phenylacetyl-CoA thioesterase | H2O + Phenylacetyl-CoA => CoA + H+ + Phenylacetic acid | cytosol | - | AKG07_00240 | -
phytoene desaturase | 4 FAD + phytoene => 4 FADH2 + lycopene | cytosol | - | AKG07_07605 | -
PPGKr | D-Glucose 6-phosphate + H2O => D-Glucose + Phosphate | cytosol | - | AKG07_04550 | -
Pyridoxal 5-phosphate synthase | Dihydroxyacetone phosphate + L-Glutamine + D-Ribulose 5-phosphate => L-Glutamate + 3 H2O + H+ + Phosphate + Pyridoxal 5'-phosphate | cytosol | - | AKG07_04220 and AKG07_04225 | -
D-sorbitol oxidase | O2 + D-Sorbitol => D-Fructose + Hydrogen peroxide | cytosol | - | AKG07_10745 | -
O-succinylhomoserine lyase (H2S) | Hydrogen sulfide + O-Succinyl-L-homoserine => H+ + L-Homocysteine + Succinate | cytosol | - | AKG07_08205 | -
FRD2_mq7 | Fumarate + Menaquinol 7 <=> Menaquinone 7 + Succinate | cytosol | - | AKG07_16075 and AKG07_06990 and AKG07_06995 | -
DHORD5_mq7 | (S)-Dihydroorotate + Menaquinone 7 => Menaquinol 7 + Orotate | cytosol | - | AKG07_06060 | -
SPL | Phosphate + Sucrose => D-Fructose + D-Glucose 1-phosphate | cytosol | - | AKG07_12345 | -
TPL | Phosphate + Trehalose => D-Glucose 1-phosphate + D-Glucose | cytosol | - | AKG07_08125 | -
xylitol oxidase | O2 + Xylitol => Hydrogen peroxide + D-Xylulose | cytosol | - | AKG07_10745 | -